GFM_MEintmetabat3864_SEED_model (celawson87/reverseEcology): Reactions with no subsystem
Organism: an organism or community that the file does not name
106 reactions and 81 genes.

1. anteisoheptadecanoyl-1-acylglycerol-3-phosphate O-acyltransferase (rxn10215_c0), EC 2.3.1.51
   1-anteisoheptadecanoyl-sn-glycerol 3-phosphate + fa12coa => 1,2-dianteisoheptadecanoyl-sn-glycerol 3-phosphate + CoA  (cytosol_0)
   Genes: kb|g.236119.CDS.556 or kb|g.236119.CDS.178

2. aminopeptidase (rxn12636_c0)
   H+ + H2O + met-L-ala-L <=> L-Methionine + L-Alanine  (cytosol_0)
   Genes: kb|g.236119.CDS.548 or (kb|g.236119.CDS.531 or kb|g.236119.CDS.621) or kb|g.236119.CDS.284

3. aminopeptidase (rxn12644_c0)
   H2O + ala-L-Thr-L <=> L-Threonine + L-Alanine  (cytosol_0)
   Genes: kb|g.236119.CDS.284 or kb|g.236119.CDS.548 or (kb|g.236119.CDS.531 or kb|g.236119.CDS.621)

4. aminopeptidase (rxn12640_c0)
   H2O + ala-L-glu-L <=> L-Glutamate + L-Alanine  (cytosol_0)
   Genes: kb|g.236119.CDS.284 or kb|g.236119.CDS.548 or (kb|g.236119.CDS.531 or kb|g.236119.CDS.621)

5. (5-Glutamyl)-peptide:amino-acid 5-glutamyltransferase (rxn02792_c0), EC 2.3.2.2
   L-3-Cyanoalanine + H+ + L-Glutamate => gamma-Glutamyl-3-aminopropiononitrile + H2O + CO2  (cytosol_0)
   Genes: kb|g.236119.CDS.579

6. aminopeptidase (rxn12634_c0)
   H2O + gly-glu-L <=> L-Glutamate + Glycine  (cytosol_0)
   Genes: kb|g.236119.CDS.284 or kb|g.236119.CDS.548 or (kb|g.236119.CDS.531 or kb|g.236119.CDS.621)

7. 10-Formyltetrahydrofolate:L-glutamate ligase (ADP-forming) (rxn01210_c0), EC 6.3.2.17
   10-Formyltetrahydrofolate + ATP + L-Glutamate => H+ + Phosphate + ADP + 10-Formyl-THF-L-glutamate  (cytosol_0)
   Genes: kb|g.236119.CDS.543 and kb|g.236119.CDS.543

8. GramNegativeBiomass auto biomass (biomass0)
   0.010648 Dianteisoheptadecanoylphosphatidylglycerol + 0.00309647 FAD + 0.00309647 2-Demethylmenaquinone 8 + 0.241799 L-Isoleucine + 0.50987 Glycine + 0.010648 Diisoheptadecanoylphosphatidylethanolamine + 0.00309647 NADP + 0.427934 L-Alanine + Protein biosynthesis + 0.0761465 L-Cysteine + 0.010648 Diisoheptadecanoylphosphatidylglycerol + 0.00309647 Zn2+ + 0.0250106 core oligosaccharide lipid A + 35.5403 H2O + 0.127801 L-Methionine + 0.154519 L-Phenylalanine + 0.0160207 dGTP + 0.0250106 Peptidoglycan polymer (n subunits) + 0.120677 L-Tyrosine + 0.00309647 CoA + 0.010648 Dianteisoheptadecanoylphosphatidylethanolamine + 0.00309647 Siroheme + 0.135407 GTP + 0.00309647 Cl- + 0.00309647 5-Methyltetrahydrofolate + 0.184355 L-Proline + 0.0908319 UTP + 0.00309647 Tetrahydrofolate + 0.00309647 Cu2+ + 0.352233 L-Valine + 0.010648 Stearoylcardiolipin (B. subtilis) + 0.00309647 10-Formyltetrahydrofolate + 0.375389 L-Leucine + 0.00309647 Spermidine + 0.00309647 Mn2+ + 0.00309647 Mg + 0.200831 L-Aspartate + 0.211073 L-Threonine + 0.285438 L-Lysine + 0.00309647 Putrescine + 0.00309647 Sulfate + 0.010648 Phosphatidylglycerol dioctadecanoyl + 0.010648 Isoheptadecanoylcardiolipin (B. subtilis) + 0.0792636 L-Histidine + 0.0472019 L-Tryptophan + RNA transcription + 0.00309647 TPP + 0.200831 L-Asparagine + 0.0250106 Bactoprenyl diphosphate + 0.179456 L-Serine + 0.219088 L-Glutamine + DNA replication + 0.00309647 Riboflavin + 0.00309647 Ca2+ + 0.0160207 dCTP + 0.00309647 Fe2+ + 0.010648 Anteisoheptadecanoylcardiolipin (B. subtilis) + 0.00309647 GSH + 0.00309647 Pyridoxal phosphate + 0.00309647 NAD + 0.00309647 Calomide + 0.00309647 Menaquinone 8 + 0.0160207 TTP + 0.00309647 Co2+ + 0.00309647 K+ + 0.0160207 dATP + 0.00309647 Ubiquinone-8 + 40.1102 ATP + 0.00309647 fe3 + 0.00309647 ACP + 0.00309647 S-Adenosyl-L-methionine + 0.0841036 CTP + 0.010648 phosphatidylethanolamine dioctadecanoyl + 0.246697 L-Arginine + 0.00309647 Heme + 0.219088 L-Glutamate => 40 ADP + 0.0250106 Peptidoglycan polymer (n-1 subunits) + 0.00309647 Dimethylbenzimidazole + 40 H+ + 0.00309647 Cobinamide + 0.00309647 apo-ACP + Biomass + 0.484601 PPi + 39.9969 Phosphate  (cytosol_0)

9. aminopeptidase (rxn12637_c0), EC 3.4.13.18
   gly-asp-L + H2O <=> L-Aspartate + Glycine  (cytosol_0)
   Genes: kb|g.236119.CDS.284 or kb|g.236119.CDS.548 or (kb|g.236119.CDS.531 or kb|g.236119.CDS.621)

10. Gly-Cys aminopeptidase (rxn12844_c0), EC 3.4.11.2
   Gly-Cys + H2O <=> L-Cysteine + Glycine  (cytosol_0)
   Genes: kb|g.236119.CDS.284 or kb|g.236119.CDS.548 or (kb|g.236119.CDS.531 or kb|g.236119.CDS.621)

11. aminopeptidase (rxn12645_c0)
   gly-asn-L + H2O <=> L-Asparagine + Glycine  (cytosol_0)
   Genes: kb|g.236119.CDS.284 or kb|g.236119.CDS.548 or (kb|g.236119.CDS.531 or kb|g.236119.CDS.621)

12. Gly-Leu aminopeptidase (rxn12845_c0), EC 3.4.11.2
   Gly-Leu + H2O <=> L-Leucine + Glycine  (cytosol_0)
   Genes: kb|g.236119.CDS.284 or kb|g.236119.CDS.548 or (kb|g.236119.CDS.531 or kb|g.236119.CDS.621)

13. aminopeptidase (rxn12641_c0), EC 3.4.13.18
   H2O + L-alanylglycine <=> L-Alanine + Glycine  (cytosol_0)
   Genes: kb|g.236119.CDS.284 or kb|g.236119.CDS.548 or (kb|g.236119.CDS.531 or kb|g.236119.CDS.621)

14. aminopeptidase (rxn12646_c0), EC 3.4.13.18
   H2O + Gly-Gln <=> L-Glutamine + Glycine  (cytosol_0)
   Genes: kb|g.236119.CDS.284 or kb|g.236119.CDS.548 or (kb|g.236119.CDS.531 or kb|g.236119.CDS.621)

15. Gly-Phe aminopeptidase (rxn12846_c0), EC 3.4.11.2
   Gly-Phe + H2O <=> L-Phenylalanine + Glycine  (cytosol_0)
   Genes: kb|g.236119.CDS.284 or kb|g.236119.CDS.548 or (kb|g.236119.CDS.531 or kb|g.236119.CDS.621)

16. Gly-Try aminopeptidase (rxn12847_c0), EC 3.4.11.2
   H2O + Gly-Tyr <=> L-Tyrosine + Glycine  (cytosol_0)
   Genes: kb|g.236119.CDS.284 or kb|g.236119.CDS.548 or (kb|g.236119.CDS.531 or kb|g.236119.CDS.621)

17. aminopeptidase (rxn12635_c0), EC 3.4.13.18
   Gly-Met + H2O <=> L-Methionine + Glycine  (cytosol_0)
   Genes: kb|g.236119.CDS.284 or kb|g.236119.CDS.548 or (kb|g.236119.CDS.531 or kb|g.236119.CDS.621)

18. thiazole phosphate synthesis (rxn09310_c0)
   ATP + 1-deoxy-D-xylulose5-phosphate + L-Tyrosine + L-Cysteine => 4-Hydroxy-benzylalcohol + AMP + 4-Methyl-5--2-phosphoethyl-thiazole + L-Alanine + H2O + CO2 + PPi  (cytosol_0)
   Genes: unknown genes and kb|g.236119.CDS.407 and unknown genes

19. aminopeptidase (rxn12633_c0), EC 3.4.13.18
   H2O + ala-L-asp-L <=> L-Aspartate + L-Alanine  (cytosol_0)
   Genes: kb|g.236119.CDS.284 or kb|g.236119.CDS.548 or (kb|g.236119.CDS.531 or kb|g.236119.CDS.621)

20. aminopeptidase (rxn12642_c0), EC 3.4.13.18
   H2O + Ala-His <=> L-Histidine + L-Alanine  (cytosol_0)
   Genes: kb|g.236119.CDS.284 or kb|g.236119.CDS.548 or (kb|g.236119.CDS.531 or kb|g.236119.CDS.621)

21. aminopeptidase (rxn12639_c0), EC 3.4.13.18
   H2O + Ala-Gln <=> L-Glutamine + L-Alanine  (cytosol_0)
   Genes: kb|g.236119.CDS.284 or kb|g.236119.CDS.548 or (kb|g.236119.CDS.531 or kb|g.236119.CDS.621)

22. 2-Methylpropanoyl-CoA:oxygen 2,3-oxidoreductase (rxn01923_c0), EC 1.3.99.2
   2 Isobutyryl-CoA + O2 => 2 Methacrylyl-CoA + 2 H2O  (cytosol_0)
   Genes: kb|g.236119.CDS.607

23. aldehyde dehydrogenase (glyoxylate, NAD) (rxn05734_c0)
   H2O + Glyoxalate + NAD <=> 2 H+ + Oxalate + NADH  (cytosol_0)
   Genes: kb|g.236119.CDS.349

24. 10-methyl-3-oxo-undecanoyl-ACP:NADP+ oxidoreductase (rxn05422_c0), EC 1.1.1.0
   H+ + 10-methyl-3-oxo-undecanoyl-ACP + NADPH <=> NADP + 10-methyl-3-hydroxy-undecanoyl-ACP  (cytosol_0)
   Genes: kb|g.236119.CDS.606

25. 10-methyl-3-oxo-dodecanoyl-ACP:NADP+ oxidoreductase (rxn05372_c0), EC 1.1.1.0
   H+ + 10-methyl-3-oxo-dodecanoyl-ACP + NADPH <=> 10-methyl-3-hydroxy-dodecanoyl-ACP + NADP  (cytosol_0)
   Genes: kb|g.236119.CDS.606

26. NAD kinase (dTTP) (rxn10060_c0), EC 2.7.1.23
   TTP + NAD <=> NADP + dTDP  (cytosol_0)
   Genes: kb|g.236119.CDS.18

27. isohexadecanoyl-1-acylglycerol-3-phosphate O-acyltransferase (rxn10219_c0), EC 2.3.1.51
   1-isohexadecanoyl-sn-glycerol 3-phosphate + fa6coa => 1,2-diisohexadecanoyl-sn-glycerol 3-phosphate + CoA  (cytosol_0)
   Genes: kb|g.236119.CDS.556 or kb|g.236119.CDS.178

28. 12-methyl-3-oxo-tetra-decanoyl-ACP:NADP+ oxidoreductase (rxn05376_c0), EC 1.1.1.0
   H+ + 12-methyl-3-oxo-tetra-decanoyl-ACP + NADPH <=> 12-methyl-3-hydroxy-tetra-decanoyl-ACP + NADP  (cytosol_0)
   Genes: kb|g.236119.CDS.606

29. myristoyl-lipoteichoic acid synthesis (n=24), linked, N-acetylglucosamine substituted (rxn10308_c0), EC 2.7.8.-
   Myristoyllipoteichoic acid (n=24), linked, unsubstituted + 24 UDP-N-acetylglucosamine <=> 24 UDP + Myristoyllipoteichoic acid (n=24), linked, N-acetyl-D-glucosamine  (cytosol_0)
   Genes: kb|g.236119.CDS.468

30. Undecaprenyl-diphospho-N-acetylmuramoyl-(N-acetylglucosamine)- (rxn03409_c0), EC 6.3.1.2
   ATP + NH3 + Undecaprenyl-diphospho-N-acetylmuramoyl--N-acetylglucosamine-L-ala-D-glu-meso-2-6-diaminopimeloyl-D-ala-D-ala => H+ + Phosphate + Undecaprenyl-diphospho-N-acetylmuramoyl-(N-acetylglucosamine)-L-alanyl-D-glutaminyl-meso-2,6-diaminopimeloyl-D-alanyl-D-alanine + ADP  (cytosol_0)
   Genes: kb|g.236119.CDS.240

31. Protein biosynthesis (rxn13782_c0)
   => Protein biosynthesis  (cytosol_0)
   Genes: kb|g.236119.CDS.372 and unknown genes and kb|g.236119.CDS.473 and kb|g.236119.CDS.163 and kb|g.236119.CDS.116 and kb|g.236119.CDS.452 and kb|g.236119.CDS.65 and kb|g.236119.CDS.600 and unknown genes and kb|g.236119.CDS.399 and unknown genes and kb|g.236119.CDS.451 and unknown gene and kb|g.236119.CDS.459 and unknown gene and kb|g.236119.CDS.551 and kb|g.236119.CDS.46 and kb|g.236119.CDS.752 and kb|g.236119.CDS.646 and unknown genes and kb|g.236119.CDS.751 and unknown genes and kb|g.236119.CDS.448 and unknown gene and kb|g.236119.CDS.449 and kb|g.236119.CDS.614 and kb|g.236119.CDS.766 and unknown genes and kb|g.236119.CDS.601 and unknown genes and kb|g.236119.CDS.45 and unknown genes and kb|g.236119.CDS.70 and kb|g.236119.CDS.544 and unknown genes and kb|g.236119.CDS.395 and unknown genes and kb|g.236119.CDS.479 and kb|g.236119.CDS.79 and unknown genes and kb|g.236119.CDS.197 and unknown genes and kb|g.236119.CDS.66

32. anteisoheptadecanoyl-lipoteichoic acid synthesis (n=24), linked, N-acetylglucosamine substituted (rxn10311_c0), EC 2.7.8.-
   24 UDP-N-acetylglucosamine + Anteisoheptadecanoyllipoteichoic acid (n=24), linked, unsubstituted <=> 24 UDP + Anteisoheptadecanoyllipoteichoic acid (n=24), linked, N-acetyl-D-glucosamine  (cytosol_0)
   Genes: kb|g.236119.CDS.468

33. DNA replication (rxn13783_c0)
   => DNA replication  (cytosol_0)
   Genes: unknown genes and kb|g.236119.CDS.396 and (kb|g.236119.CDS.573 or kb|g.236119.CDS.695) and kb|g.236119.CDS.192 and unknown genes and (kb|g.236119.CDS.71 or kb|g.236119.CDS.217) and unknown genes and kb|g.236119.CDS.126 and unknown gene and kb|g.236119.CDS.644 and unknown gene and kb|g.236119.CDS.405 and (kb|g.236119.CDS.216 or kb|g.236119.CDS.72)

34. 5-methyl-3-oxo-hexanoyl-ACP:NADP+ oxidoreductase (rxn05385_c0), EC 1.1.1.0
   5-methyl-3-oxo-hexanoyl-ACP + H+ + NADPH <=> NADP + 5-methyl-3-hydroxy-hexanoyl-ACP  (cytosol_0)
   Genes: kb|g.236119.CDS.606

35. 1-octadec-7-enoyl-sn-glycerol 3-phosphate O-acyltransferase (n-C18:1) (rxn08089_c0), EC 2.3.1.51
   1-octadec-11-enoyl-sn-glycerol 3-phosphate + Octadecenoyl-ACP => ACP + 1,2-dioctadec-11-enoyl-sn-glycerol 3-phosphate  (cytosol_0)
   Genes: kb|g.236119.CDS.556 or kb|g.236119.CDS.178

36. myristoyl-1-acylglycerol-3-phosphate O-acyltransferase (rxn10212_c0), EC 2.3.1.51
   1-tetradecanoyl-sn-glycerol 3-phosphate + Myristoyl-CoA => 1,2-ditetradecanoyl-sn-glycerol 3-phosphate + CoA  (cytosol_0)
   Genes: kb|g.236119.CDS.556 or kb|g.236119.CDS.178

37. 1-tetradecanoyl-sn-glycerol 3-phosphate O-acyltransferase (n-C12:0) (rxn08083_c0), EC 2.3.1.51
   1-dodecanoyl-sn-glycerol 3-phosphate + Dodecanoyl-ACP => 1,2-didodecanoyl-sn-glycerol 3-phosphate + ACP  (cytosol_0)
   Genes: kb|g.236119.CDS.556 or kb|g.236119.CDS.178

38. Glycerophosphodiester phosphodiesterase (Glycerophosphoglycerol) (rxn08669_c0), EC 3.1.4.46
   H2O + Glycerophosphoglycerol => Glycerol-3-phosphate + Glycerol  (cytosol_0)
   Genes: kb|g.236119.CDS.714

39. isoheptadecanoyl-CDPdiacylglycerol:sn-glycerol-3-phosphate 3-phosphatidyltransferase (rxn10259_c0), EC 2.7.8.5
   CDP-1,2-diisoheptadecanoylglycerol + Glycerol-3-phosphate <=> Diisoheptadecanoylphosphatidylglycerophosphate + CMP  (cytosol_0)
   Genes: kb|g.236119.CDS.108 or kb|g.236119.CDS.711 or kb|g.236119.CDS.160

40. Phosphatidylglycerol synthase (n-C16:0) (rxn09111_c0), EC 2.7.8.5
   Glycerol-3-phosphate + CDP-1,2-dihexadecanoylglycerol <=> Phosphatidylglycerophosphate dihexadecanoyl + CMP  (cytosol_0)
   Genes: kb|g.236119.CDS.108 or kb|g.236119.CDS.711 or kb|g.236119.CDS.160

41. anteisopentadecanoyl-CDPdiacylglycerol:sn-glycerol-3-phosphate 3-phosphatidyltransferase (rxn10263_c0), EC 2.7.8.5
   Glycerol-3-phosphate + CDP-1,2-dianteisopentadecanoylglycerol <=> Dianteisopentadecanoylphosphatidylglycerophosphate + CMP  (cytosol_0)
   Genes: kb|g.236119.CDS.108 or kb|g.236119.CDS.711 or kb|g.236119.CDS.160

42. Phosphatidylglycerol synthase (n-C18:1) (rxn09114_c0), EC 2.7.8.5
   CDP-1,2-dioctadec-11-enoylglycerol + Glycerol-3-phosphate <=> Phosphatidylglycerophosphate dioctadec-11-enoyl + CMP  (cytosol_0)
   Genes: kb|g.236119.CDS.108 or kb|g.236119.CDS.711 or kb|g.236119.CDS.160

43. Phosphatidylglycerol synthase (n-C14:1) (rxn09110_c0), EC 2.7.8.5
   Glycerol-3-phosphate + CDP-1,2-ditetradec-7-enoylglycerol <=> Phosphatidylglycerophosphate ditetradec-7-enoyl + CMP  (cytosol_0)
   Genes: kb|g.236119.CDS.108 or kb|g.236119.CDS.711 or kb|g.236119.CDS.160

44. Phosphatidylglycerol synthase (n-C18:0) (rxn09113_c0), EC 2.7.8.5
   CDP-1,2-dioctadecanoylglycerol + Glycerol-3-phosphate <=> Phosphatidylglycerophosphate dioctadecanoyl + CMP  (cytosol_0)
   Genes: kb|g.236119.CDS.108 or kb|g.236119.CDS.711 or kb|g.236119.CDS.160

45. isohexadecanoyl-CDPdiacylglycerol:sn-glycerol-3-phosphate 3-phosphatidyltransferase (rxn10264_c0), EC 2.7.8.5
   CDP-1,2-diisohexadecanoylglycerol + Glycerol-3-phosphate <=> Diisohexadecanoylphosphatidylglycerophosphate + CMP  (cytosol_0)
   Genes: kb|g.236119.CDS.108 or kb|g.236119.CDS.711 or kb|g.236119.CDS.160

46. Phosphatidylglycerol synthase (n-C12:0) (rxn09108_c0), EC 2.7.8.5
   Glycerol-3-phosphate + CDP-1,2-didodecanoylglycerol <=> Phosphatidylglycerophosphate didodecanoyl + CMP  (cytosol_0)
   Genes: kb|g.236119.CDS.108 or kb|g.236119.CDS.711 or kb|g.236119.CDS.160

47. isotetradecanoyl-CDPdiacylglycerol:sn-glycerol-3-phosphate 3-phosphatidyltransferase (rxn10261_c0), EC 2.7.8.5
   Glycerol-3-phosphate + CDP-1,2-diisotetradecanoylglycerol <=> Diisotetradecanoylphosphatidylglycerophosphate + CMP  (cytosol_0)
   Genes: kb|g.236119.CDS.108 or kb|g.236119.CDS.711 or kb|g.236119.CDS.160

48. Phosphatidylglycerol synthase (n-C16:1) (rxn09112_c0), EC 2.7.8.5
   Glycerol-3-phosphate + CDP-1,2-dihexadec-9-enoylglycerol <=> Phosphatidylglycerophosphate dihexadec-9-enoyl + CMP  (cytosol_0)
   Genes: kb|g.236119.CDS.108 or kb|g.236119.CDS.711 or kb|g.236119.CDS.160

49. Phosphatidylglycerol synthase (n-C14:0) (rxn09109_c0), EC 2.7.8.5
   CDP-1,2-ditetradecanoylglycerol + Glycerol-3-phosphate <=> Phosphatidylglycerophosphate ditetradecanoyl + CMP  (cytosol_0)
   Genes: kb|g.236119.CDS.108 or kb|g.236119.CDS.711 or kb|g.236119.CDS.160

50. isopentadecanoyl-CDPdiacylglycerol:sn-glycerol-3-phosphate 3-phosphatidyltransferase (rxn10262_c0), EC 2.7.8.5
   Glycerol-3-phosphate + CDP-1,2-diisopentadecanoylglycerol <=> Diisopentadecanoylphosphatidylglycerophosphate + CMP  (cytosol_0)
   Genes: kb|g.236119.CDS.108 or kb|g.236119.CDS.711 or kb|g.236119.CDS.160

51. anteisoheptadecanoyl-CDPdiacylglycerol:sn-glycerol-3-phosphate 3-phosphatidyltransferase (rxn10260_c0), EC 2.7.8.5
   CDP-1,2-dianteisoheptadecanoylglycerol + Glycerol-3-phosphate <=> Dianteisoheptadecanoylphosphatidylglycerophosphate + CMP  (cytosol_0)
   Genes: kb|g.236119.CDS.108 or kb|g.236119.CDS.711 or kb|g.236119.CDS.160

52. 11-methyl-3-oxo-dodecanoyl-ACP:NADP+ oxidoreductase (rxn05397_c0), EC 1.1.1.0
   H+ + 11-methyl-3-oxo-dodecanoyl-ACP + NADPH <=> 11-methyl-3-hydroxy-dodecanoyl-ACP + NADP  (cytosol_0)
   Genes: kb|g.236119.CDS.606

53. isoheptadecanoyl-1-acylglycerol-3-phosphate O-acyltransferase (rxn10214_c0), EC 2.3.1.51
   fa11coa + 1-isoheptadecanoyl-sn-glycerol 3-phosphate => 1,2-diisoheptadecanoyl-sn-glycerol 3-phosphate + CoA  (cytosol_0)
   Genes: kb|g.236119.CDS.556 or kb|g.236119.CDS.178

54. 3-Hydroxyoctodecanoyl-ACP:NADP+ oxidoreductase (rxn05461_c0), EC 1.1.1.0
   H+ + 3-Oxooctodecanoyl-ACP + NADPH <=> NADP + 3-Hydroxyoctodecanoyl-ACP  (cytosol_0)
   Genes: kb|g.236119.CDS.606

55. 8-methyl-3-oxo-decanoyl-ACP:NADP+ oxidoreductase (rxn05368_c0), EC 1.1.1.0
   H+ + 8-methyl-3-oxo-decanoyl-ACP + NADPH <=> NADP + 8-methyl-3-hydroxy-decanoyl-ACP  (cytosol_0)
   Genes: kb|g.236119.CDS.606

56. palmitoyl-1-acylglycerol-3-phosphate O-acyltransferase (rxn10211_c0), EC 2.3.1.51
   Palmitoyl-CoA + 1-hexadecanoyl-sn-glycerol 3-phosphate => 1,2-dihexadecanoyl-sn-glycerol 3-phosphate + CoA  (cytosol_0)
   Genes: kb|g.236119.CDS.556 or kb|g.236119.CDS.178

57. isohexadecanoyl-lipoteichoic acid synthesis (n=24), linked, N-acetylglucosamine substituted (rxn10315_c0), EC 2.7.8.-
   Isohexadecanoyllipoteichoic acid (n=24), linked, unsubstituted + 24 UDP-N-acetylglucosamine <=> 24 UDP + Isohexadecanoyllipoteichoic acid (n=24), linked, N-acetyl-D-glucosamine  (cytosol_0)
   Genes: kb|g.236119.CDS.468

58. 8-methyl-3-oxo-nonanoyl-ACP:NADP+ oxidoreductase (rxn05418_c0), EC 1.1.1.0
   8-methyl-3-oxo-nonanoyl-ACP + H+ + NADPH <=> 8-methyl-3-hydroxy-nonanoyl-ACP + NADP  (cytosol_0)
   Genes: kb|g.236119.CDS.606

59. stearoyl-lipoteichoic acid synthesis (n=24), linked, N-acetylglucosamine substituted (rxn10309_c0), EC 2.7.8.-
   Stearoyllipoteichoic acid (n=24), linked, unsubstituted + 24 UDP-N-acetylglucosamine <=> 24 UDP + Stearoyllipoteichoic acid (n=24), linked, N-acetyl-D-glucosamine  (cytosol_0)
   Genes: kb|g.236119.CDS.468

60. 9-methyl-3-oxo-decanoyl-ACP:NADP+ oxidoreductase (rxn05393_c0), EC 1.1.1.0
   9-methyl-3-oxo-decanoyl-ACP + H+ + NADPH <=> NADP + 9-methyl-3-hydroxy-decanoyl-ACP  (cytosol_0)
   Genes: kb|g.236119.CDS.606

61. anteisopentadecanoyl-1-acylglycerol-3-phosphate O-acyltransferase (rxn10218_c0), EC 2.3.1.51
   fa4coa + 1-anteisopentadecanoyl-sn-glycerol 3-phosphate => 1,2-dianteisopentadecanoyl-sn-glycerol 3-phosphate + CoA  (cytosol_0)
   Genes: kb|g.236119.CDS.556 or kb|g.236119.CDS.178

62. Dihydrolipoamide:NAD+ oxidoreductase (rxn01241_c0), EC 1.8.1.4
   Dihydrolipoamide + NAD <=> Lipoamide + H+ + NADH  (cytosol_0)
   Genes: kb|g.236119.CDS.530

63. RNA transcription (rxn13784_c0)
   => RNA transcription  (cytosol_0)
   Genes: unknown genes and kb|g.236119.CDS.221 and unknown genes and kb|g.236119.CDS.200 and kb|g.236119.CDS.610 and unknown genes and kb|g.236119.CDS.190 and kb|g.236119.CDS.1

64. 1-hexadecanoyl-sn-glycerol 3-phosphate O-acyltransferase (n-C16:0) (rxn08086_c0), EC 2.3.1.51
   1-hexadecanoyl-sn-glycerol 3-phosphate + Palmitoyl-ACP => ACP + 1,2-dihexadecanoyl-sn-glycerol 3-phosphate  (cytosol_0)
   Genes: kb|g.236119.CDS.556 or kb|g.236119.CDS.178

65. citrate hydro-lyase (rxn00973_c0), EC 4.2.1.3
   Citrate <=> Isocitrate  (cytosol_0)
   Genes: unknown genes and (kb|g.236119.CDS.210 or kb|g.236119.CDS.505)

66. NADH dehydrogenase (demethylmenaquinone-8 & 0 protons) (rxn08976_c0), EC 1.6.5.3
   H+ + NADH + 2-Demethylmenaquinone 8 => NAD + 2-Demethylmenaquinol 8  (cytosol_0)
   Genes: kb|g.236119.CDS.776 or kb|g.236119.CDS.12

67. 12-methyl-3-oxo-tridecanoyl-ACP:NADP+ oxidoreductase (rxn05426_c0), EC 1.1.1.0
   12-methyl-3-oxo-tridecanoyl-ACP + H+ + NADPH <=> NADP + 12-methyl-3-hydroxy-tridecanoyl-ACP  (cytosol_0)
   Genes: kb|g.236119.CDS.606

68. 6-methyl-3-oxo-octanoyl-ACP:NADP+ oxidoreductase (rxn05364_c0), EC 1.1.1.0
   H+ + 6-methyl-3-oxo-octanoyl-ACP + NADPH <=> 6-methyl-3-hydroxy-octanoyl-ACP + NADP  (cytosol_0)
   Genes: kb|g.236119.CDS.606

69. isopentadecanoyl-1-acylglycerol-3-phosphate O-acyltransferase (rxn10217_c0), EC 2.3.1.51
   1-isopentadecanoyl-sn-glycerol 3-phosphate + fa3coa => 1,2-diisopentadecanoyl-sn-glycerol 3-phosphate + CoA  (cytosol_0)
   Genes: kb|g.236119.CDS.556 or kb|g.236119.CDS.178

70. 14-methyl-3-oxo-pentadecanoyl-ACP:NADP+ oxidoreductase (rxn05430_c0), EC 1.1.1.0
   H+ + 14-methyl-3-oxo-pentadecanoyl-ACP + NADPH <=> NADP + 14-methyl-3-hydroxy-pentadecanoyl-ACP  (cytosol_0)
   Genes: kb|g.236119.CDS.606

71. NADH dehydrogenase (menaquinone-8 & 0 protons) (rxn08971_c0), EC 1.6.5.3
   H+ + NADH + Menaquinone 8 => NAD + Menaquinol 8  (cytosol_0)
   Genes: kb|g.236119.CDS.776 or kb|g.236119.CDS.12

72. 4-methyl-3-oxo-pentanoyl-ACP:NADP+ oxidoreductase (rxn05410_c0), EC 1.1.1.0
   H+ + 4-methyl-3-oxo-pentanoyl-ACP + NADPH <=> NADP + 4-methyl-3-hydroxy-pentanoyl-ACP  (cytosol_0)
   Genes: kb|g.236119.CDS.606

73. MECDPDH (rxn05293_c0)
   H+ + 2-C-methyl-D-erythritol2-4-cyclodiphosphate + NADH => H2O + NAD + 1-Hydroxy-2-methyl-2-butenyl 4-diphosphate  (cytosol_0)
   Genes: kb|g.236119.CDS.5

74. guanylate kinase (GMP:dATP) (rxn09562_c0), EC 2.7.4.8
   GMP + dATP <=> dADP + GDP  (cytosol_0)
   Genes: kb|g.236119.CDS.640

75. palmitoyl-lipoteichoic acid synthesis (n=24), linked, N-acetylglucosamine substituted (rxn10307_c0), EC 2.7.8.-
   Palmitoyllipoteichoic acid (n=24), linked, unsubstituted + 24 UDP-N-acetylglucosamine <=> 24 UDP + Palmitoyllipoteichoic acid (n=24), linked, N-acetyl-D-glucosamine  (cytosol_0)
   Genes: kb|g.236119.CDS.468

76. 1-hexadec-7-enoyl-sn-glycerol 3-phosphate O-acyltransferase (n-C16:1) (rxn08087_c0), EC 2.3.1.51
   Hexadecenoyl-ACP + 1-hexadec-9-enoyl-sn-glycerol 3-phosphate => ACP + 1,2-dihexadec-9-enoyl-sn-glycerol 3-phosphate  (cytosol_0)
   Genes: kb|g.236119.CDS.556 or kb|g.236119.CDS.178

77. adenylate kinase (Inorganic triphosphate) (rxn10052_c0), EC 2.7.4.3
   H+ + AMP + Triphosphate <=> PPi + ADP  (cytosol_0)
   Genes: kb|g.236119.CDS.549

78. isotetradecanoyl-lipoteichoic acid synthesis (n=24), linked, N-acetylglucosamine substituted (rxn10312_c0), EC 2.7.8.-
   Isotetradecanoyllipoteichoic acid (n=24), linked, unsubstituted + 24 UDP-N-acetylglucosamine <=> 24 UDP + Isotetradecanoyllipoteichoic acid (n=24), linked, N-acetyl-D-glucosamine  (cytosol_0)
   Genes: kb|g.236119.CDS.468

79. 1L-myo-Inositol-1-phosphate lyase (isomerizing) (rxn00609_c0), EC 5.5.1.4
   Inositol 1-phosphate <=> D-glucose-6-phosphate  (cytosol_0)
   Genes: kb|g.236119.CDS.263

80. D-Glucose-6-phosphate ketol-isomerase (rxn00558_c0), EC 5.3.1.9
   D-glucose-6-phosphate <=> D-fructose-6-phosphate  (cytosol_0)
   Genes: kb|g.236119.CDS.101

81. 13-methyl-3-oxo-tetra-decanoyl-ACP:NADP+ oxidoreductase (rxn05401_c0), EC 1.1.1.0
   13-methyl-3-oxo-tetra-decanoyl-ACP + H+ + NADPH <=> NADP + 13-methyl-3-hydroxy-tetra-decanoyl-ACP  (cytosol_0)
   Genes: kb|g.236119.CDS.606

82. 1-octadecanoyl-sn-glycerol 3-phosphate O-acyltransferase (n-C18:0) (rxn08088_c0), EC 2.3.1.51
   Octadecanoyl-ACP + 1-octadecanoyl-sn-glycerol 3-phosphate => ACP + 1,2-dioctadecanoyl-sn-glycerol 3-phosphate  (cytosol_0)
   Genes: kb|g.236119.CDS.556 or kb|g.236119.CDS.178

83. isoheptadecanoyl-lipoteichoic acid synthesis (n=24), linked, N-acetylglucosamine substituted (rxn10310_c0), EC 2.7.8.-
   Isoheptadecanoyllipoteichoic acid (n=24), linked, unsubstituted + 24 UDP-N-acetylglucosamine <=> Isoheptadecanoyllipoteichoic acid (n=24), linked, N-acetyl-D-glucosamine + 24 UDP  (cytosol_0)
   Genes: kb|g.236119.CDS.468

84. Undecaprenyl-diphospho-N-acetylmuramoyl-(N-acetylglucosamine)- (rxn03406_c0), EC 6.3.1.2
   ATP + NH3 + Undecaprenyl-diphospho-N-acetylmuramoyl-(N-acetylglucosamine)-L-alanyl-D-glutamyl-L-lysyl-D-alanyl-D-alanine => H+ + Phosphate + Undecaprenyl-diphospho-N-acetylmuramoyl-(N-acetylglucosamine)-L-alanyl-D-glutaminyl-L-lysyl-D-alanyl-D-alanine + ADP  (cytosol_0)
   Genes: kb|g.236119.CDS.240

85. 3-Hydroxy-2-methylpropanoate:NAD+ oxidoreductase (rxn01480_c0), EC 1.1.1.35
   3-Hydroxyisobutyrate + NAD <=> H+ + 3-Oxo-2-methylpropanoate + NADH  (cytosol_0)
   Genes: kb|g.236119.CDS.211

86. 2-Methyl-3-oxopropanoate:NAD+ oxidoreductase (CoA-propanoylating) (rxn00671_c0), EC 1.2.1.27
   3-Oxo-2-methylpropanoate + NAD + CoA <=> Propionyl-CoA + CO2 + NADH  (cytosol_0)
   Genes: kb|g.236119.CDS.341

87. aldehyde dehydrogenase (aminoacetaldehyde, NAD) (rxn05735_c0)
   H2O + NAD + Aminoacetaldehyde => 2 H+ + NADH + Glycine  (cytosol_0)
   Genes: kb|g.236119.CDS.349

88. aminopeptidase (rxn12638_c0)
   gly-pro-L + H2O => H+ + L-Proline + Glycine  (cytosol_0)
   Genes: kb|g.236119.CDS.284 or kb|g.236119.CDS.548 or (kb|g.236119.CDS.531 or kb|g.236119.CDS.621)

89. aminopeptidase (rxn12643_c0), EC 3.4.13.18
   H2O + Ala-Leu => L-Leucine + L-Alanine  (cytosol_0)
   Genes: kb|g.236119.CDS.284 or kb|g.236119.CDS.548 or (kb|g.236119.CDS.531 or kb|g.236119.CDS.621)

90. 4-methyl-3-oxo-hexanoyl-ACP:NADP+ oxidoreductase (rxn05360_c0), EC 1.1.1.0
   4-methyl-3-oxo-hexanoyl-ACP + H+ + NADPH <=> NADP + 4-methyl-3-hydroxy-hexanoyl-ACP  (cytosol_0)
   Genes: kb|g.236119.CDS.606

91. 1-tetradec-7-enoyl-sn-glycerol 3-phosphate O-acyltransferase (n-C14:1) (rxn08085_c0), EC 2.3.1.51
   Tetradecenoyl-ACP + 1-tetradec-7-enoyl-sn-glycerol 3-phosphate => ACP + 1,2-ditetradec-7-enoyl-sn-glycerol 3-phosphate  (cytosol_0)
   Genes: kb|g.236119.CDS.556 or kb|g.236119.CDS.178

92. anteisopentadecanoyl-lipoteichoic acid synthesis (n=24), linked, N-acetylglucosamine substituted (rxn10314_c0), EC 2.7.8.-
   Anteisopentadecanoyllipoteichoic acid (n=24), linked, unsubstituted + 24 UDP-N-acetylglucosamine <=> 24 UDP + Anteisopentadecanoyllipoteichoic acid (n=24), linked, N-acetyl-D-glucosamine  (cytosol_0)
   Genes: kb|g.236119.CDS.468

93. 6-methyl-3-oxo-heptanoyl-ACP:NADP+ oxidoreductase (rxn05414_c0), EC 1.1.1.0
   6-methyl-3-oxo-heptanoyl-ACP + H+ + NADPH <=> NADP + 6-methyl-3-hydroxy-heptanoyl-ACP  (cytosol_0)
   Genes: kb|g.236119.CDS.606

94. isotetradecanoyl-1-acylglycerol-3-phosphate O-acyltransferase (rxn10216_c0), EC 2.3.1.51
   1-isotetradecanoyl-sn-glycerol 3-phosphate + fa1coa => CoA + 1,2-diisotetradecanoyl-sn-glycerol 3-phosphate  (cytosol_0)
   Genes: kb|g.236119.CDS.556 or kb|g.236119.CDS.178

95. 15-methyl-3-oxo-hexa-decanoyl-ACP:NADP+ oxidoreductase (rxn05405_c0), EC 1.1.1.0
   15-methyl-3-oxo-hexa-decanoyl-ACP + H+ + NADPH <=> NADP + 15-methyl-3-hydroxy-hexa-decanoyl-ACP  (cytosol_0)
   Genes: kb|g.236119.CDS.606

96. 1-tetradecanoyl-sn-glycerol 3-phosphate O-acyltransferase (n-C14:0) (rxn08084_c0), EC 2.3.1.51
   1-tetradecanoyl-sn-glycerol 3-phosphate + Myristoyl-ACP => 1,2-ditetradecanoyl-sn-glycerol 3-phosphate + ACP  (cytosol_0)
   Genes: kb|g.236119.CDS.556 or kb|g.236119.CDS.178

97. 7-methyl-3-oxo-octanoyl-ACP:NADP+ oxidoreductase (rxn05389_c0), EC 1.1.1.0
   H+ + 7-methyl-3-oxo-octanoyl-ACP + NADPH <=> NADP + 7-methyl-3-hydroxy-octanoyl-ACP  (cytosol_0)
   Genes: kb|g.236119.CDS.606

98. stearoyl-1-acylglycerol-3-phosphate O-acyltransferase (rxn10213_c0), EC 2.3.1.51
   1-octadecanoyl-sn-glycerol 3-phosphate + strcoa => 1,2-dioctadecanoyl-sn-glycerol 3-phosphate + CoA  (cytosol_0)
   Genes: kb|g.236119.CDS.556 or kb|g.236119.CDS.178

99. 14-methyl-3-oxo-hexa-decanoyl-ACP:NADP+ oxidoreductase (rxn05380_c0), EC 1.1.1.0
   H+ + 14-methyl-3-oxo-hexa-decanoyl-ACP + NADPH <=> 14-methyl-3-hydroxy-hexa-decanoyl-ACP + NADP  (cytosol_0)
   Genes: kb|g.236119.CDS.606

100. isopentadecanoyl-lipoteichoic acid synthesis (n=24), linked, N-acetylglucosamine substituted (rxn10313_c0), EC 2.7.8.-
   Isopentadecanoyllipoteichoic acid (n=24), linked, unsubstituted + 24 UDP-N-acetylglucosamine <=> Isopentadecanoyllipoteichoic acid (n=24), linked, N-acetyl-D-glucosamine + 24 UDP  (cytosol_0)
   Genes: kb|g.236119.CDS.468

101. Ferrocytochrome-c:oxygen oxidoreductase (rxn00058_c0), EC 1.9.3.1
   4 H+ + 4 Cytochrome c2+ + O2 <=> 2 H2O + 4 Cytochrome c3+  (cytosol_0)
   Genes: kb|g.236119.CDS.87 or kb|g.236119.CDS.88 or kb|g.236119.CDS.94

102. dihydroorotic acid (menaquinone-8) (rxn08336_c0), EC 1.3.3.1
   S-Dihydroorotate + Menaquinone 8 => Orotate + Menaquinol 8  (cytosol_0)
   Genes: (kb|g.236119.CDS.326 or kb|g.236119.CDS.636) and kb|g.236119.CDS.637

103. (S)-2-methylbutanoyl-CoA:oxygen 2,3-oxidoreductase (rxn02268_c0), EC 1.3.99.2
   2 2-Methylbutyryl-CoA + O2 => 2 H2O + 2 Tiglyl-CoA  (cytosol_0)
   Genes: kb|g.236119.CDS.607

104. rxn04132 (rxn04132_c0)
   H2O + 5-Hydroxyisourate => CO2 + (R)-Allantoin  (cytosol_0)
   Genes: unknown gene

105. rxn04133 (rxn04133_c0)
   H2O + 5-Hydroxyisourate => Allantoin + CO2  (cytosol_0)
   Genes: unknown gene

106. EX H (EX_cpd00067_e0)
   H+ <=> H_b  (extracellular_0)